One subsystem of AGORA2 Enterobacter hormaechei YT3, a genome-scale metabolic model of Enterobacter hormaechei YT3, version 2.01: 25 reactions and 32 genes.

1. Deoxyribokinase, EC 2.7.1.15
   ATP + 2-deoxy-D-ribose -> 2-deoxy-D-ribose 5-phosphate(2-) + ADP + H+  (cytosol)
   Genes: g.31510.CDS.4082 or g.31510.CDS.1246

2. 2-Deoxy-D-ribose-5-phosphate acetaldehyde-lyase, EC 4.1.2.4
   2-deoxy-D-ribose 5-phosphate(2-) <-> Acetaldehyde + Glyceraldehyde 3-phosphate  (cytosol)
   Genes: g.31510.CDS.98

3. Transaldolase, EC 2.2.1.2
   Glyceraldehyde 3-phosphate + Sedoheptulose 7-phosphate <-> D-Erythrose 4-phosphate + D-Fructose 6-phosphate  (cytosol)
   Genes: 1260282.3.1421_41.peg or 1260282.3.577_41.peg

4. Sedoheptulose 1,7-bisphosphate D-glyceraldehyde-3-phosphate-lyase, EC 4.1.2.13
   Sedoheptulose 1,7-bisphosphate <-> Dihydroxyacetone phosphate + D-Erythrose 4-phosphate  (cytosol)
   Genes: g.31510.CDS.3839 or g.31510.CDS.1510

5. Transketolase, EC 2.2.1.1
   D-Erythrose 4-phosphate + D-xylulose 5-phosphate(2-) <-> D-Fructose 6-phosphate + Glyceraldehyde 3-phosphate  (cytosol)
   Genes: 1260282.3.1420_42.peg or 1260282.3.1508_44.peg or 1260282.3.1509_43.peg or 1260282.3.3795_42.peg

6. Transketolase, EC 2.2.1.1
   alpha-D-Ribose 5-phosphate + D-xylulose 5-phosphate(2-) <-> Glyceraldehyde 3-phosphate + Sedoheptulose 7-phosphate  (cytosol)
   Genes: 1260282.3.1420_42.peg or 1260282.3.1508_44.peg or 1260282.3.1509_43.peg or 1260282.3.3795_42.peg

7. 2-Deoxy-D-Ribose 1-Phosphate 1, 5-Phosphomutase Ec:5.4.2.7
   2-Deoxy-D-ribose 1-phosphate <-> 2-deoxy-D-ribose 5-phosphate(2-)  (cytosol)
   Genes: g.31510.CDS.781 or g.31510.CDS.151

8. beta-D-Glucose-6-phosphateNADP+ 1-oxoreductase, EC 1.1.1.49
   beta-D-glucose 6-phosphate + NADP+ <-> 6-phospho-D-glucono-1,5-lactone + H+ + NADPH  (cytosol)
   Genes: 1260282.3.1947_46.peg

9. 6-Phosphogluconolactonase, EC 3.1.1.31
   6-phospho-D-glucono-1,5-lactone + H2O -> 6-Phospho-D-gluconate + H+  (cytosol)
   Genes: 1260282.3.4415_32.peg

10. 6-phosphogluconate dehydratase, EC 4.2.1.12
   6-Phospho-D-gluconate -> 2-Dehydro-3-deoxy-D-gluconate 6-phosphate + H2O  (cytosol)
   Genes: 1260282.3.1948_2.peg

11. 2-dehydro-3-deoxy-phosphogluconate aldolase, EC 4.1.2.14
   2-Dehydro-3-deoxy-D-gluconate 6-phosphate -> Glyceraldehyde 3-phosphate + Pyruvate  (cytosol)

12. Phosphogluconate Dehydrogenase, EC 1.1.1.351, 1.1.1.44
   6-Phospho-D-gluconate + NADP+ -> CO2 + NADPH + D-ribulose 5-phosphate(2-)  (cytosol)
   Genes: 1260282.3.1710_18.peg

13. Ribulose 5-Phosphate 3-Epimerase, EC 5.1.3.1
   D-ribulose 5-phosphate(2-) <-> D-xylulose 5-phosphate(2-)  (cytosol)
   Genes: g.31510.CDS.3168

14. Ribose-5-Phosphate Isomerase, EC 5.3.1.6
   alpha-D-Ribose 5-phosphate <-> D-ribulose 5-phosphate(2-)  (cytosol)
   Genes: 1260282.3.3804_39.peg or 1260282.3.885_40.peg

15. glucose 6-phosphate dehydrogenase
   D-Glucose 6-phosphate + NADP+ -> 6-phospho-D-glucono-1,5-lactone + H+ + NADPH  (cytosol)
   Genes: 1260282.3.1947_46.peg

16. Glucose dehydrogenase (ubiquinone-8 as acceptor), periplasmatic
   D-glucose [periplasm] + H2O [periplasm] + Ubiquinone-8 [cytosol] -> D-gluconate [periplasm] + H+ [periplasm] + Ubiquinol-8 [cytosol]

17. gluconokinase, EC 2.7.1.12
   ATP + D-gluconate -> 6-Phospho-D-gluconate + ADP + H+  (cytosol)
   Genes: (g.31510.CDS.3420 or g.31510.CDS.399) or (g.31510.CDS.3420 or g.31510.CDS.399)

18. beta-D-Glucose:quinone 1-oxoreductase (menaquinone)
   beta D-glucose + Menaquinone 8 <-> Gluconolactone + Menaquinol 8  (cytosol)
   Genes: 1260282.3.2439_17.peg or 1260282.3.467_17.peg

19. beta-D-Glucose:quinone 1-oxoreductase (ubiquinone), irreversible
   beta D-glucose + Ubiquinone-8 -> Gluconolactone + Ubiquinol-8  (cytosol)
   Genes: 1260282.3.2439_17.peg or 1260282.3.467_17.peg

20. Phosphopentomutase, EC 5.4.2.-, 5.4.2.2, 5.4.2.7
   alpha-D-Ribose 1-phosphate <-> alpha-D-Ribose 5-phosphate  (cytosol)
   Genes: g.31510.CDS.781 or g.31510.CDS.2388 or g.31510.CDS.151

21. Phosphoribosylpyrophosphate Synthetase, EC 2.7.6.1
   ATP + alpha-D-Ribose 5-phosphate <-> AMP + H+ + 5-Phospho-alpha-D-ribose 1-diphosphate  (cytosol)
   Genes: g.31510.CDS.2890

22. Ribokinase, EC 2.7.1.15
   ATP + D-ribose -> ADP + H+ + alpha-D-Ribose 5-phosphate  (cytosol)
   Genes: g.31510.CDS.1246 or g.31510.CDS.4082

23. D-Ribulokinase, EC 2.7.1.47
   ATP + D-ribulose -> ADP + H+ + D-ribulose 5-phosphate(2-)  (cytosol)
   Genes: g.31510.CDS.822 or (g.31510.CDS.34 or g.31510.CDS.1324) or g.31510.CDS.1215

24. L-ribulokinase (L-ribulose), EC 2.7.1.16
   ATP + L-Ribulose -> ADP + H+ + L-Ribulose 5-phosphate  (cytosol)
   Genes: g.31510.CDS.822

25. Xylulokinase, EC 2.7.1.17
   ATP + D-xylulose -> ADP + H+ + D-xylulose 5-phosphate(2-)  (cytosol)
   Genes: g.31510.CDS.3196 or g.31510.CDS.1403

Subsystem: Pentose phosphate pathway